One subsystem of AGORA2 Campylobacter coli Z163, a genome-scale metabolic model of Campylobacter coli Z163, version 2.01: 20 reactions and 21 genes.

1. succinate dehyrdogenase, EC 1.3.99.1
   Flavin adenine dinucleotide reduced + Ubiquinone-8 <-> Flavin adenine dinucleotide oxidized + Ubiquinol-8  (cytosol)
   Genes: CCO100_RS08325 and CCO100_RS08330
   MetaNetX MNXR84240

2. aconitase (half-reaction A, Citrate hydro-lyase), EC 4.2.1.3
   Citrate <-> cis-Aconitate + Water  (cytosol)
   Genes: CCO100_RS01085
   MetaNetX MNXR443

3. aconitase (half-reaction B, Isocitrate hydro-lyase), EC 4.2.1.3
   cis-Aconitate + Water <-> Isocitrate  (cytosol)
   Genes: CCO100_RS01085
   MetaNetX MNXR30609

4. Isocitrate Dehydrogenase (NADP), EC 1.1.1.42
   Isocitrate + Nicotinamide adenine dinucleotide phosphate -> 2-Oxoglutarate + Carbon dioxide + Nicotinamide adenine dinucleotide phosphate - reduced  (cytosol)
   Genes: 887314.3.880_10.peg or 887314.3.880_10.peg

5. 2-oxoglutarate synthase (rev), EC 1.2.7.3
   Carbon dioxide + Reduced ferredoxin + Succinyl-CoA <-> 2-Oxoglutarate + Coenzyme A + Oxidized ferredoxin + proton  (cytosol)
   Genes: 887314.3.884_16.peg or 887314.3.885_14.peg or 887314.3.886_15.peg or 887314.3.887_17.peg
   MetaNetX MNXR84838

6. Citrate Lyase, EC 4.1.3.6
   Citrate -> Acetate + Oxaloacetate  (cytosol)
   Genes: CCO100_RS00305
   Rhea 10763; KEGG R00362; MetaNetX MNXR96731

7. citrate synthase, EC 2.3.3.1, 2.3.3.16, 2.3.3.3
   Acetyl-CoA + Water + Oxaloacetate -> Citrate + Coenzyme A + proton  (cytosol)

8. Oxaloacetate synthase, reversible, EC 2.3.3.1, 2.3.3.3, 4.1.3.7
   Citrate + Coenzyme A + proton <-> Acetyl-CoA + Water + Oxaloacetate  (cytosol)
   Genes: 887314.3.376.peg
   MetaNetX MNXR1298

9. Malate Dehydrogenase, EC 1.1.1.299, 1.1.1.37
   L-malate + Nicotinamide adenine dinucleotide <-> proton + Nicotinamide adenine dinucleotide - reduced + Oxaloacetate  (cytosol)
   Genes: 887314.3.881_38.peg
   Rhea 21435; KEGG R00342; MetaNetX MNXR101439

10. ITP oxaloacetate carboxy lyase adding ITP phosphoenolpyruvate forming, irreversible
   ITP(3-) + Oxaloacetate -> Carbon dioxide + IDP(3-) + Phosphoenolpyruvate  (cytosol)
   Genes: CCO100_RS01150

11. phosphoenolpyruvate carboxykinase, EC 4.1.1.49
   ATP + Oxaloacetate -> ADP + Carbon dioxide + Phosphoenolpyruvate  (cytosol)
   Genes: 887314.3.1355_20.peg

12. fumarate reductase, EC 1.3.99.1
   Fumarate + Menaquinol 8 -> Menaquinone 8 + Succinate  (cytosol)
   Genes: CCO100_RS08330 or (unknown gene and WP_002785315.1 and unknown genes or (CCO100_RS08330 and CCO100_RS08325)
   MetaNetX MNXR26704

13. Malate dehydrogenase (menaquinone 8 as acceptor), EC 1.1.5.4
   L-malate + Menaquinone 8 -> Menaquinol 8 + Oxaloacetate  (cytosol)
   Genes: 887314.3.58_40.peg
   MetaNetX MNXR26688

14. succinate dehydrogenase, EC 1.3.5.2
   Flavin adenine dinucleotide oxidized + Succinate <-> Flavin adenine dinucleotide reduced + Fumarate  (cytosol)
   Genes: (CCO100_RS08325 and unknown gene and CCO100_RS08330) or WP_002785315.1
   MetaNetX MNXR82874

15. fumarate reductase, EC 1.3.99.1
   Fumarate + Ubiquinol-8 -> Ubiquinone-8 + Succinate  (cytosol)

16. succinate dehydrogenase (irreversible), EC 1.3.5.2
   Ubiquinone-8 + Succinate -> Fumarate + Ubiquinol-8  (cytosol)
   MetaNetX MNXR69008

17. Fumarase, EC 4.2.1.2
   Fumarate + Water <-> L-malate  (cytosol)
   Genes: 887314.3.1299_36.peg or 887314.3.502_36.peg
   Rhea 12463; KEGG R01082; MetaNetX MNXR99705

18. (S)-Malate:FAD oxidoreductase, irreversible
   Flavin adenine dinucleotide oxidized + L-malate -> Flavin adenine dinucleotide reduced + Oxaloacetate  (cytosol)
   Genes: FOC43_RS05500 [WP_002778331.1] or CCO100_RS08410

19. Malate dehydrogenase (ubiquinone 8 as acceptor), EC 1.1.5.4
   L-malate + Ubiquinone-8 -> Oxaloacetate + Ubiquinol-8  (cytosol)
   Genes: 887314.3.58_40.peg
   MetaNetX MNXR69427

20. succinyl-CoA synthetase (ADP-forming), EC 6.2.1.5
   ATP + Coenzyme A + Succinate <-> ADP + hydrogenphosphate + Succinyl-CoA  (cytosol)
   Genes: 887314.3.882_21.peg or 887314.3.883_20.peg
   MetaNetX MNXR4958

Genes: CCO100_RS01085, CCO100_RS00305, CCO100_RS08330, WP_002785315.1, CCO100_RS08325, 887314.3.1299_36.peg, 887314.3.502_36.peg, 887314.3.880_10.peg, FOC43_RS05500, CCO100_RS08410, 887314.3.881_38.peg, 887314.3.58_40.peg, CCO100_RS01150, 887314.3.376.peg, 887314.3.884_16.peg, 887314.3.885_14.peg, 887314.3.886_15.peg, 887314.3.887_17.peg, 887314.3.1355_20.peg, 887314.3.882_21.peg, 887314.3.883_20.peg

Subsystem: Citric acid cycle